Cardiolipin Biosynthesis CL(i-14:0/a-15:0/i-21:0/i-24:0) (SMP0061442, PW062394)

Organism: Homo sapiens
Category: Metabolite Pathway / Disease

Summary:
Cardiolipin (CL) is an important component of the inner mitochondrial membrane where it constitutes about 20% of the total lipid composition. It is essential for the optimal function of numerous enzymes that are involved in mitochondrial energy metabolism. (Wikipedia) Cardiolipin biosynthesis occurs mainly in the mitochondria, but there also exists an alternative synthesis route for CDP-diacylglycerol that takes place in the endoplasmic reticulum. This second route may supplement this pathway. All membrane-localized enzymes are coloured dark green in the image. First, dihydroxyacetone phosphate (or glycerone phosphate) from glycolysis is used by the cytosolic enzyme glycerol-3-phosphate dehydrogenase [NAD(+)] to synthesize sn-glycerol 3-phosphate. Second, the mitochondrial outer membrane enzyme glycerol-3-phosphate acyltransferase esterifies an acyl-group to the sn-1 position of sn-glycerol 3-phosphate to form 1-acyl-sn-glycerol 3-phosphate (lysophosphatidic acid or LPA). Third, the enzyme 1-acyl-sn-glycerol-3-phosphate acyltransferase converts LPA into phosphatidic acid (PA or 1,2-diacyl-sn-glycerol 3-phosphate) by esterifying an acyl-group to the sn-2 position of the glycerol backbone. PA is then transferred to the inner mitochondrial membrane to continue cardiolipin synthesis. Fourth, magnesium-dependent phosphatidate cytidylyltransferase catalyzes the conversion of PA into CDP-diacylglycerol. Fifth, CDP-diacylglycerol--glycerol-3-phosphate 3-phosphatidyltransferase synthesizes phosphatidylglycerophosphate (PGP). Sixth, phosphatidylglycerophosphatase and protein-tyrosine phosphatase dephosphorylates PGP to form phosphatidylglycerol (PG). Last, cardiolipin synthase catalyzes the synthesis of cardiolipin by transferring a phosphatidyl group from a second CDP-diacylglycerol to PG. It requires a divalent metal cation cofactor. Newly synthesized cardiolipins undergo remodeling, a process carried out by the enzyme tafazzin. A mutated tafazzin gene disrupts this post-synthetic remodeling and causes Barth syndrome (BTHS), an X-linked human disease (PMID: 16973164). BTHS patients seem to lack acyl specificity and consequently, many potential cardiolipin species can exist (PMID: 16226238).

Reactions:
1. NADH + Dihydroxyacetone phosphate + Hydrogen Ion => NAD + Glycerol 3-phosphate; catalysed by Glycerol-3-phosphate dehydrogenase [NAD(+)], cytoplasmic (GPD1)
2. Isotetradecanoyl-CoA + Glycerol 3-phosphate => Coenzyme A + LPA(i-14:0/0:0); catalysed by Glycerol-3-phosphate acyltransferase 1, mitochondrial (GPAM)
3. LPA(i-14:0/0:0) + Anteisopentadecanoyl-CoA => Coenzyme A + PA(i-14:0/a-15:0); catalysed by 1-acyl-sn-glycerol-3-phosphate acyltransferase epsilon (AGPAT5)
4. Cytidine triphosphate + PA(i-14:0/a-15:0) => CDP-DG(i-14:0/a-15:0) + Pyrophosphate; catalysed by Phosphatidate cytidylyltransferase 2 (CDS2); EC 2.7.7.41
5. CDP-DG(i-14:0/a-15:0) + Glycerol 3-phosphate => Cytidine monophosphate + PGP(i-14:0/a-15:0); catalysed by CDP-diacylglycerol--glycerol-3-phosphate 3-phosphatidyltransferase, mitochondrial (PGS1); EC 2.7.8.5
6. Water + PGP(i-14:0/a-15:0) => PG(i-14:0/a-15:0) + Phosphate; catalysed by Phosphatidylglycerophosphatase and protein-tyrosine phosphatase 1 (PTPMT1)
7. CDP-DG(i-21:0/i-24:0) + PG(i-14:0/a-15:0) => Cytidine monophosphate + CL(i-14:0/a-15:0/i-21:0/i-24:0); catalysed by Cardiolipin synthase (CRLS1)

Linked pathways:
Glycolysis via Dihydroxyacetone phosphate

Proteins:
Phosphatidate cytidylyltransferase 2 (CDS2, O95674); Cardiolipin synthase (CRLS1, Q9UJA2); CDP-diacylglycerol--glycerol-3-phosphate 3-phosphatidyltransferase, mitochondrial (PGS1, Q32NB8); Glycerol-3-phosphate acyltransferase 1, mitochondrial (GPAM, Q9HCL2); Glycerol-3-phosphate dehydrogenase [NAD(+)], cytoplasmic (GPD1, P21695); Phosphatidylglycerophosphatase and protein-tyrosine phosphatase 1 (PTPMT1, Q8WUK0); 1-acyl-sn-glycerol-3-phosphate acyltransferase epsilon (AGPAT5, Q9NUQ2)

Metabolites:
Anteisopentadecanoyl-CoA; CDP-DG(i-14:0/a-15:0); CDP-DG(i-21:0/i-24:0); CL(i-14:0/a-15:0/i-21:0/i-24:0); Coenzyme A; Cytidine monophosphate; Cytidine triphosphate; Dihydroxyacetone phosphate; Glycerol 3-phosphate; Hydrogen Ion; Isotetradecanoyl-CoA; LPA(i-14:0/0:0); NAD; NADH; PA(i-14:0/a-15:0); PG(i-14:0/a-15:0); PGP(i-14:0/a-15:0); Phosphate; Pyrophosphate; Water

References:
PMID 16678169, PMID 21173190, PMID 22409430, PMID 18238778, PMID 16460752, PMID 24549054, PMID 7772607, PMID 14702039, PMID 17974005